One subsystem of AGORA2 Bacillus cereus VD169, a genome-scale metabolic model of Bacillus cereus VD169, version 2.01: 3 reactions and 22 genes.

reaction | equation | compartment | EC | gene rule | PMID
Superoxide Dismutase | 2 H+ + 2 superoxide => Hydrogen peroxide + O2 | cytosol | 1.15.1.1 | (IKA_RS20155 or IKA_RS26095) or IKA_RS06830 or IKA_RS23570 | -
hydrogen peroxide reductase (thioredoxin) | Hydrogen peroxide + Reduced thioredoxin => 2 H2O + Oxidized thioredoxin | cytosol | 1.11.1.7 | IKA_RS09890 or IKA_RS01670 or IKA_RS23995 or IKA_RS10430 or WP_000841307.1 or WP_001053292.1 or IKA_RS21530 or WP_000448622.1 or IKA_RS06405 or IKA_RS03450 or WP_000634864.1 | -
Hydrogen-Peroxide:Hydrogen-Peroxide Oxidoreductase Ec:1.11.1.6 | 2 Hydrogen peroxide => 2 H2O + O2 | cytosol | 1.11.1.6 | (IKA_RS05295 or WP_001003610.1 or WP_001069199.1 or IKA_RS22850 or IKA_RS13905 or IKA_RS22845 or IKA_RS03875) or (WP_001069199.1 or WP_001003610.1 or IKA_RS13905 or IKA_RS22850 or IKA_RS03875 or IKA_RS22845 or IKA_RS05295) | -

Subsystem: ROS detoxification